TRYPTOPHAN METABOLISM in an organism or community that the file does not name
Subsystem of reduced_model_S15 (LewisLabUCSD/iCHO3K), a genome-scale metabolic model of an organism or community that the file does not name. It holds 32 reactions and 49 genes.

reaction | equation | compartment | EC | gene rule | PMID
3HKYNAKGATm: 3-Hydroxy-L-kynurenine:2-oxoglutarate aminotransferase | 2-oxoglutarate + 3-hydroxy-l-kynurenine → l-glutamate(1-) + 4-(2-amino-3-hydroxyphenyl)-2,4-dioxobutanoate | mitochondrion | 2.6.1.7 | Got2 or LOC100771752 or Kyat3 or Kyat1 | -
r0647m: Spontaneous reaction | 4-(2-amino-3-hydroxyphenyl)-2,4-dioxobutanoate ⇌ h2o + xanthurenic acid | mitochondrion | - | - | -
RE2349M: Kynurenine-Oxoglutarate Transaminase | 2-oxoglutarate + 3-hydroxy-l-kynurenine ⇌ h2o + l-glutamate(1-) + xanthurenic acid | mitochondrion | - | Aadat | -
RE1233M: Kynurenine-Oxoglutarate Transaminase | 2-oxoglutarate + l-kynurenine ⇌ h2o + l-glutamate(1-) + kynurenate | mitochondrion | - | Kyat3 or Kyat1 | -
KYNATESYNm: 4-(2-Aminophenyl)-2,4-dioxobutanoate dehydratase (mitochondrial) | 4-(2-aminophenyl)-2,4-dioxobutanoate ⇌ h2o + kynurenate | mitochondrion | - | - | -
ACACT1r: acetyl-CoA C-acetyltransferase | 2 acetyl-coa ⇌ CoA + acetoacetyl-coa | cytosol | 2.3.1.9 | LOC100760000 or LOC103163371 | -
ACACT1rm: acetyl-CoA C-acetyltransferase, mitochondrial | 2 acetyl-coa ⇌ CoA + acetoacetyl-coa | mitochondrion | - | (Hadha and Hadhb) or Acat1 or LOC103163371 | -
HACD1m: 3-hydroxyacyl-CoA dehydrogenase (acetoacetyl-CoA) (mitochondria) | H+ + NADH + acetoacetyl-coa ⇌ NAD+ + (s)-3-hydroxybutanoyl-coa | mitochondrion | 1.1.1.35 | Hsd17b10 or Hadh or (Hadha and Hadhb) | -
ECOAH1m: 3-hydroxyacyl-CoA dehydratase (3-hydroxybutanoyl-CoA) (mitochondria) | (s)-3-hydroxybutanoyl-coa ⇌ h2o + crotonoyl-coa | mitochondrion | 4.2.1.150, 4.2.1.17, 4.2.1.55 | Auh or (Hadha and Hadhb) or Echs1 | -
r0541: Glutaryl Coenzyme A: (Acceptor) 2, 3-Oxidoreductase (Decarboxylating) | H+ + ubiquinone-10 + glutaryl coenzyme a ⇌ co2 + ubiquinol-10 + crotonoyl-coa | mitochondrion | - | Gcdh | -
ALDD20xm: aldehyde dehydrogenase (indole-3-acetaldehyde, NAD), mitochondrial | h2o + NAD+ + indole 3 acetaldehyde c10h9no → 2 H+ + NADH + indole 3 acetate c10h8no2 | mitochondrion | 1.2.1.3 | Aldh1b1 or Aldh4a1 or Aldh2 | -
GLUTCOADHm: glutaryl-CoA dehydrogenase (mitochondria) | H+ + FAD + glutaryl coenzyme a → co2 + FADH2 + crotonoyl-coa | mitochondrion | 1.3.8.6, 1.3.99.7 | Gcdh | -
HACD1x: 3-hydroxyacyl-CoA dehydrogenase (acetoacetyl-CoA) (peroxisome) | H+ + NADH + acetoacetyl-coa ⇌ NAD+ + (s)-3-hydroxybutanoyl-coa | peroxisome | 1.1.1.35 | Ehhadh or Hsd17b4 | -
ECOAH1x: 3-hydroxyacyl-CoA dehydratase (3-hydroxybutanoyl-CoA) (perioxisome) | (s)-3-hydroxybutanoyl-coa ⇌ h2o + crotonoyl-coa | peroxisome | 4.2.1.150, 4.2.1.17, 4.2.1.55 | Ehhadh or Hsd17b4 or Ech1 | -
KYN3OX: kynurenine 3-monooxygenase | H+ + o2 + NADPH + l-kynurenine → h2o + NADP+ + 3 hydroxy l kynurenine c10h12n2o4 | cytosol | 1.14.13.9 | Kmo | -
3HKYNAKGAT: 3-Hydroxy-L-kynurenine:2-oxoglutarate aminotransferase | 2-oxoglutarate + 3 hydroxy l kynurenine c10h12n2o4 → l-glutamate(1-) + 4-(2-amino-3-hydroxyphenyl)-2,4-dioxobutanoate | cytosol | 2.6.1.7 | Aadat or Kyat1 | -
r0647: Spontaneous reaction | 4-(2-amino-3-hydroxyphenyl)-2,4-dioxobutanoate ⇌ h2o + xanthurenic acid | cytosol | - | - | -
RE2349C: Kynurenine-Oxoglutarate Transaminase | 2-oxoglutarate + 3 hydroxy l kynurenine c10h12n2o4 ⇌ h2o + l-glutamate(1-) + xanthurenic acid | cytosol | - | Kyat1 or Kyat3 or LOC100771752 | -
RE1233C: Kynurenine-Oxoglutarate Transaminase | 2-oxoglutarate + l-kynurenine ⇌ h2o + l-glutamate(1-) + 4-hydroxy-2-quinolinecarboxylic acid | cytosol | - | Kyat1 or Kyat3 or LOC100771752 | -
KYNATESYN: 4-(2-Aminophenyl)-2,4-dioxobutanoate dehydratase | 4-(2-aminophenyl)-2,4-dioxobutanoate ⇌ h2o + 4-hydroxy-2-quinolinecarboxylic acid | cytosol | - | - | -
HKYNH: 3-Hydroxy-L-kynurenine hydrolase | h2o + 3 hydroxy l kynurenine c10h12n2o4 → l-alanine + 3 hydroxyanthranilate c7h7no3 | cytosol | 3.7.1.3 | LOC100771448 | -
3HAO: 3-hydroxyanthranilate 3,4-dioxygenase | o2 + 3 hydroxyanthranilate c7h7no3 → H+ + 2 amino 3 carboxymuconate semialdehyde c7h6no5 | cytosol | 1.13.11.6 | Haao | -
QUILSYN: Quinolinate Synthase (Eukaryotic) | 2 amino 3 carboxymuconate semialdehyde c7h6no5 → H+ + h2o + quinolinic acid | cytosol | - | - | -
KYNAKGAT: L-Kynurenine:2-oxoglutarate aminotransferase | 2-oxoglutarate + l-kynurenine → l-glutamate(1-) + 4-(2-aminophenyl)-2,4-dioxobutanoate | cytosol | 2.6.1.7 | Aadat or Kyat1 | -
KYNAKGATm: L-Kynurenine:2-oxoglutarate aminotransferase, mitochondrial | 2-oxoglutarate + l-kynurenine → l-glutamate(1-) + 4-(2-aminophenyl)-2,4-dioxobutanoate | mitochondrion | 2.6.1.7 | Got2 or LOC100771752 or Kyat3 or Kyat1 | -
LTDCL: L-Tryptophan decarboxy-lyase | H+ + l-tryptophan → co2 + tryptamine cytosol | cytosol | 4.1.1.28 | Ddc | -
TRYPTAOX: Tryptamine:oxygen oxidoreductase(deaminating)(flavin-containing) | h2o + o2 + tryptamine cytosol → ammonium + hydrogen peroxide + indole 3 acetaldehyde c10h9no | cytosol | 1.4.3.21, 1.4.3.22, 1.4.3.4 | Maob or LOC100763954 or LOC100760815 or Aoc2 | -
ALDD20x: aldehyde dehydrogenase (indole-3-acetaldehyde, NAD) | h2o + NAD+ + indole 3 acetaldehyde c10h9no → 2 H+ + NADH + indole 3 acetate c10h8no2 | cytosol | 1.2.1.3 | LOC100756470 or LOC100757371 or Aldh7a1 or Aldh1a2 or LOC100757658 or Aldh3b2 or Aldh1a2 or LOC100755596 or LOC100761706 or LOC100768367 or LOC100768654 or Aldh1a2 or Aldh9a1 or Aldh1a3 | -
RE1711C: RE1711 | NADP+ + 5-hydroxytryptophol ⇌ H+ + NADPH + 5-hydroxyindoleacetaldehyde | cytosol | - | - | -
5HOXINDACTO2OX: 5-Hydroxyindoleacetaldehyde:oxygen oxidoreductase | h2o + o2 + 5-hydroxyindoleacetaldehyde → H+ + hydrogen peroxide + 5-hydroxyindoleacetate | cytosol | 1.2.3.1 | LOC100759157 or LOC100760212 or LOC100765484 or LOC113830655 or LOC100760504 | -
5HOXINDACTOX: 5-Hydroxyindoleacetaldehyde:NAD+ oxidoreductase Tryptophan metabolism EC:1.2.1.3 | h2o + NAD+ + 5-hydroxyindoleacetaldehyde ⇌ 2 H+ + NADH + 5-hydroxyindoleacetate | cytosol | 1.2.1.3 | Aldh7a1 or LOC100757658 or Aldh1b1 | -
RE1711C_2: RE1711 | NAD+ + 5-hydroxytryptophol ⇌ H+ + NADH + 5-hydroxyindoleacetaldehyde | cytosol | 1.1.1.1 | LOC100767633 or LOC100773005 or LOC100756617 | -

Genes: Haao, Aadat, Kyat1, Got2, LOC100771752, Kyat3, LOC100759157, LOC100760212, LOC100765484, LOC113830655, LOC100760504, Aldh7a1, LOC100757658, Aldh1b1, LOC100760000, LOC103163371, Hadha, Hadhb, Acat1, LOC100756470, LOC100757371, Aldh1a2, Aldh3b2, LOC100755596, LOC100761706, LOC100768367, LOC100768654, Aldh9a1, Aldh1a3, Aldh4a1, Aldh2, Auh, Echs1, Gcdh, Hsd17b10, Hadh, Ehhadh, Hsd17b4, LOC100771448, Kmo, Ddc, LOC100767633, LOC100773005, LOC100756617, Maob, LOC100763954, LOC100760815, Aoc2, Ech1